Transport, extracellular in Streptococcus dysgalactiae subsp dysgalactiae ATCC 27957 (part 3 of 3)
Subsystem of AGORA2 Streptococcus dysgalactiae subsp dysgalactiae ATCC 27957, a genome-scale metabolic model of Streptococcus dysgalactiae subsp dysgalactiae ATCC 27957, version 2.01. It holds 472 reactions and 122 genes.

307. beta-glucuronidase reaction product export Etravarine Monohydroxylated (M1  M2  M3)
   Etravarine Monohydroxylated (M1, M2, M3) [cytosol] -> Etravarine Monohydroxylated (M1, M2, M3) [extracellular space]

308. transport of D-Glucuronate Phenobarbital O-Glucuronide
   Phenobarbital O-Glucuronide [extracellular space] -> Phenobarbital O-Glucuronide [cytosol]
   Genes: 663952.3.1342.peg

309. beta-glucuronidase reaction product export P-Hydroxyphenobarbital
   P-Hydroxyphenobarbital [cytosol] -> P-Hydroxyphenobarbital [extracellular space]

310. Lead (Pb+2) ABC transporter
   ATP [cytosol] + H2O [cytosol] + Lead [cytosol] -> ADP [cytosol] + H+ [cytosol] + Lead [extracellular space] + phosphate [cytosol]
   Genes: g.2862.peg.776
   MetaNetX MNXR94339

311. L-phenylalanine reversible transport via proton symport
   H+ [extracellular space] + L-phenylalanine [extracellular space] <-> H+ [cytosol] + L-phenylalanine [cytosol]
   MetaNetX MNXR29122

312. transport of D-Glucuronate 3-(3-hydroxyphenyl)propionate glucuronide
   3-(3-Hydroxyphenyl)Propionate Glucuronide [extracellular space] -> 3-(3-Hydroxyphenyl)Propionate Glucuronide [cytosol]
   Genes: 663952.3.1342.peg

313. beta-glucuronidase reaction product export 3-(3-hydroxyphenyl)propionate
   p-hydroxyphenylpropionic acid [cytosol] -> p-hydroxyphenylpropionic acid [extracellular space]

314. transport of D-Glucuronate Phenacetin Glucuronide
   Phenacetin Glucuronide [extracellular space] -> Phenacetin Glucuronide [cytosol]
   Genes: 663952.3.1342.peg

315. phosphate transport via ABC system, EC 3.6.3.27
   ATP [cytosol] + H2O [cytosol] + phosphate [extracellular space] -> ADP [cytosol] + H+ [cytosol] + 2 phosphate [cytosol]
   Genes: (g.2862.peg.1584 or g.2862.peg.166 or g.2862.peg.29) and (g.2862.peg.968 or g.2862.peg.1684) and (g.2862.peg.1176 or g.2862.peg.290) and (g.2862.peg.774 or g.2862.peg.1571)
   MetaNetX MNXR4293

316. PIt7ir
   3 Sodium [extracellular space] + phosphate [extracellular space] -> 3 Sodium [cytosol] + phosphate [cytosol]
   Genes: g.2862.peg.867

317. Pantothenate transport via ECF transporter
   ATP [cytosol] + H2O [cytosol] + (R)-Pantothenate [extracellular space] -> ADP [cytosol] + H+ [cytosol] + phosphate [cytosol] + (R)-Pantothenate [cytosol]
   Genes: 663952.3.1099.peg

318. transport of D-Glucuronate Probenecid Acyl Beta-D-Glucuronide
   Probenecid Acyl Beta-D-Glucuronide [extracellular space] -> Probenecid Acyl Beta-D-Glucuronide [cytosol]
   Genes: 663952.3.1342.peg

319. beta-glucuronidase reaction product export Probenecid
   Probenecid [cytosol] -> Probenecid [extracellular space]

320. transport of D-Glucuronate Prontosil Glucuronide
   Prontosil Glucuronide [extracellular space] -> Prontosil Glucuronide [cytosol]
   Genes: 663952.3.1342.peg

321. beta-glucuronidase reaction product export Prontosil
   Prontosil [cytosol] -> Prontosil [extracellular space]

322. transport of D-Glucuronate Propranolol Glucuronide
   Propranolol Glucuronide [extracellular space] -> Propranolol Glucuronide [cytosol]
   Genes: 663952.3.1342.peg

323. beta-glucuronidase reaction product export Propranolol
   Propranolol [cytosol] -> Propranolol [extracellular space]

324. L-proline transport via ABC system
   ATP [cytosol] + H2O [cytosol] + L-proline [extracellular space] -> ADP [cytosol] + H+ [cytosol] + phosphate [cytosol] + L-proline [cytosol]
   Genes: g.2862.peg.2060 or g.2862.peg.2116
   MetaNetX MNXR4453

325. transport of D-Glucuronate Paroxetine Mii Glucuronide
   Paroxetine Mii Glucuronide [extracellular space] -> Paroxetine Mii Glucuronide [cytosol]
   Genes: 663952.3.1342.peg

326. beta-glucuronidase reaction product export Paroxetine Mii
   Paroxetine Mii [cytosol] -> Paroxetine Mii [extracellular space]

327. transport of D-Glucuronate Paroxetine Mi Glucuronide
   Paroxetine Mi Glucuronide [extracellular space] -> Paroxetine Mi Glucuronide [cytosol]
   Genes: 663952.3.1342.peg

328. beta-glucuronidase reaction product export Paroxetine Mi
   Paroxetine Mi [cytosol] -> Paroxetine Mi [extracellular space]

329. Putrescine-ABC transport, EC 3.6.3.31
   ATP [cytosol] + H2O [cytosol] + Putrescine [extracellular space] -> ADP [cytosol] + H+ [cytosol] + phosphate [cytosol] + Putrescine [cytosol]
   Genes: unknown gene and g.2862.peg.2002 and unknown gene and g.2862.peg.2095 and g.2862.peg.2103 and g.2862.peg.2144 and unknown gene
   MetaNetX MNXR29076

330. transport of D-Glucuronate pitavastatin-glucuronide
   pitavastatin-glucuronide [extracellular space] -> pitavastatin-glucuronide [cytosol]
   Genes: 663952.3.1342.peg

331. beta-glucuronidase reaction product export pitavastatin
   pitavastatin [cytosol] -> pitavastatin [extracellular space]

332. transport of D-Glucuronate pravastatin glucuronide
   pravastatin glucuronide [extracellular space] -> pravastatin glucuronide [cytosol]
   Genes: 663952.3.1342.peg

333. beta-glucuronidase reaction product export pravastatin
   pravastatin [cytosol] -> pravastatin [extracellular space]

334. Pyridoxamine transport via ECF transporter
   ATP [cytosol] + H2O [cytosol] + Pyridoxamine [extracellular space] -> ADP [cytosol] + H+ [cytosol] + phosphate [cytosol] + Pyridoxamine [cytosol]

335. Pyridoxine transport via ECF transporter
   ATP [cytosol] + H2O [cytosol] + Pyridoxine [extracellular space] -> ADP [cytosol] + H+ [cytosol] + phosphate [cytosol] + Pyridoxine [cytosol]
   Genes: 663952.3.296_18.peg

336. Pyridoxal transport via ECF transporter
   ATP [cytosol] + H2O [cytosol] + Pyridoxal [extracellular space] -> ADP [cytosol] + H+ [cytosol] + phosphate [cytosol] + Pyridoxal [cytosol]

337. Ubiquinone-8 uptake via ABC transporter
   ATP [cytosol] + H2O [cytosol] + Ubiquinone-8 [extracellular space] -> ADP [cytosol] + H+ [cytosol] + phosphate [cytosol] + Ubiquinone-8 [cytosol]

338. transport of D-Glucuronate Lactam N-Glucuronide Of R406
   Lactam N-Glucuronide Of R406 [extracellular space] -> Lactam N-Glucuronide Of R406 [cytosol]
   Genes: 663952.3.1342.peg

339. beta-glucuronidase reaction product export R406
   R406 [cytosol] -> R406 [extracellular space]

340. transport of D-Glucuronate Glucuronide R529
   Glucuronide R529 [extracellular space] -> Glucuronide R529 [cytosol]
   Genes: 663952.3.1342.peg

341. beta-glucuronidase reaction product export R529
   R529 [cytosol] -> R529 [extracellular space]

342. Transport of regorafenib-glucuronide
   regorafenib-N-ß-glucuronide [extracellular space] -> regorafenib-N-ß-glucuronide [cytosol]
   Genes: 663952.3.1342.peg

343. beta-glucuronidase reaction product export regorafenib
   Regorafenib [cytosol] -> Regorafenib [extracellular space]

344. transport of D-Glucuronate Repaglinide Acyl-Beta-D-Glucuronide
   Repaglinide Acyl-Beta-D-Glucuronide [extracellular space] -> Repaglinide Acyl-Beta-D-Glucuronide [cytosol]
   Genes: 663952.3.1342.peg

345. beta-glucuronidase reaction product export Repaglinide
   Repaglinide [cytosol] -> Repaglinide [extracellular space]

346. riboflavin transport in via proton symport reversible
   H+ [extracellular space] + Riboflavin [extracellular space] <-> H+ [cytosol] + Riboflavin [cytosol]
   Genes: g.2862.peg.1701
   MetaNetX MNXR4624

347. Riboflavin Transport (ATP Dependent)
   ATP [cytosol] + H2O [cytosol] + Riboflavin [extracellular space] -> ADP [cytosol] + H+ [cytosol] + phosphate [cytosol] + Riboflavin [cytosol]
   Genes: 663952.3.400.peg
   MetaNetX MNXR104031

348. transport of D-Glucuronate SKF 104557 Carbamyl Glucuronide
   SKF 104557 Carbamyl Glucuronide [extracellular space] -> SKF 104557 Carbamyl Glucuronide [cytosol]
   Genes: 663952.3.1342.peg

349. beta-glucuronidase reaction product export SKF 104557  (N-Despropyl Ropinirole)
   SKF 104557 (N-Despropyl Ropinirole) [cytosol] -> SKF 104557 (N-Despropyl Ropinirole) [extracellular space]

350. transport of D-Glucuronate SKF 96990 Glucuronide
   SKF 96990 Glucuronide [extracellular space] -> SKF 96990 Glucuronide [cytosol]
   Genes: 663952.3.1342.peg

351. beta-glucuronidase reaction product export SKF 96990
   SKF 96990 [cytosol] -> SKF 96990 [extracellular space]

352. transport of D-Glucuronate SKF 89124 Glucuronide
   SKF 89124 Glucuronide [extracellular space] -> SKF 89124 Glucuronide [cytosol]
   Genes: 663952.3.1342.peg

353. beta-glucuronidase reaction product export Hydroxy Ropinirole
   Hydroxy Ropinirole [cytosol] -> Hydroxy Ropinirole [extracellular space]

354. transport of D-Glucuronate rosuvastatin-glucuronide
   rosuvastatin-glucuronide [extracellular space] -> rosuvastatin-glucuronide [cytosol]
   Genes: 663952.3.1342.peg

355. beta-glucuronidase reaction product export rosuvastatin
   rosuvastatin [cytosol] -> rosuvastatin [extracellular space]

356. transport of D-Glucuronate R-6-Hydroxywarfarin Glucuronate
   R-6-Hydroxywarfarin Glucuronate [extracellular space] -> R-6-Hydroxywarfarin Glucuronate [cytosol]
   Genes: 663952.3.1342.peg

357. beta-glucuronidase reaction product export R-6-Hydroxywarfarin
   R-6-Hydroxywarfarin [cytosol] -> R-6-Hydroxywarfarin [extracellular space]

358. transport of D-Glucuronate R-7-Hydroxy Warfarin Glucuronate
   R-7-Hydroxy Warfarin Glucuronate [extracellular space] -> R-7-Hydroxy Warfarin Glucuronate [cytosol]
   Genes: 663952.3.1342.peg

359. beta-glucuronidase reaction product export R-7-Hydroxywarfarin
   R-7-Hydroxywarfarin [cytosol] -> R-7-Hydroxywarfarin [extracellular space]

360. transport of D-Glucuronate R-8-Hydroxywarfarin Glucuronate
   R-8-Hydroxywarfarin Glucuronate [extracellular space] -> R-8-Hydroxywarfarin Glucuronate [cytosol]
   Genes: 663952.3.1342.peg

361. beta-glucuronidase reaction product export R-8-Hydroxywarfarin
   R-8-Hydroxywarfarin [cytosol] -> R-8-Hydroxywarfarin [extracellular space]

362. salicin transport via PEP:Pyr PTS
   Phosphoenolpyruvate [cytosol] + Salicin [extracellular space] -> Pyruvate [cytosol] + Salicin 6-phosphate [cytosol]
   Genes: unknown genes and g.2862.peg.410
   MetaNetX MNXR55898

363. D sorbitol transport via PEPPyr PTS
   Phosphoenolpyruvate [cytosol] + D-glucitol [extracellular space] -> Pyruvate [cytosol] + D-Sorbitol 6-phosphate [cytosol]
   Genes: g.2862.peg.410 and unknown genes
   MetaNetX MNXR4785

364. beta-glucuronidase reaction product export Sb-611855 (Intermediate Of M3)
   Sb-611855 (Intermediate Of M3) [cytosol] -> Sb-611855 (Intermediate Of M3) [extracellular space]

365. beta-glucuronidase reaction product export Sb_Y (Intermediate Of M4)
   Sb_Y (Intermediate Of M4) [cytosol] -> Sb_Y (Intermediate Of M4) [extracellular space]

366. transport of D-Glucuronate SCH 488128
   SCH 488128 [extracellular space] -> SCH 488128 [cytosol]
   Genes: 663952.3.1342.peg

367. transport of D-Glucuronate SCH 57871 Glucuronide
   SCH 57871 Glucuronide [extracellular space] -> SCH 57871 Glucuronide [cytosol]
   Genes: 663952.3.1342.peg

368. beta-glucuronidase reaction product export SCH 57871
   SCH 57871 [cytosol] -> SCH 57871 [extracellular space]

369. L-serine reversible transport via proton symport
   H+ [extracellular space] + L-serine [extracellular space] <-> H+ [cytosol] + L-serine [cytosol]
   MetaNetX MNXR104352

370. transport of D-Glucuronate Nw 1689 Acyl Glucuronide
   Nw 1689 Acyl Glucuronide [extracellular space] -> Nw 1689 Acyl Glucuronide [cytosol]
   Genes: 663952.3.1342.peg

371. beta-glucuronidase reaction product export Nw 1689 (N-Dealkylated Safinamide)
   Nw 1689 (N-Dealkylated Safinamide) [cytosol] -> Nw 1689 (N-Dealkylated Safinamide) [extracellular space]

372. transport of D-Glucuronate Sulfathiazole Glucuronide
   Sulfathiazole Glucuronide [extracellular space] -> Sulfathiazole Glucuronide [cytosol]
   Genes: 663952.3.1342.peg

373. beta-glucuronidase reaction product export Sulfathiazole
   Sulfathiazole [cytosol] -> Sulfathiazole [extracellular space]

374. Siroheme transport via ABC system
   ATP [cytosol] + H2O [cytosol] + Siroheme [extracellular space] -> ADP [cytosol] + H+ [cytosol] + phosphate [cytosol] + Siroheme [cytosol]

375. transport of D-Glucuronate simvastatin-acyl-glucuronide
   simvastatin-acyl-glucuronide [extracellular space] -> simvastatin-acyl-glucuronide [cytosol]
   Genes: 663952.3.1342.peg

376. transport of D-Glucuronate 2-Sulfamoylacetylphenol Glucuronide
   2-Sulfamoylacetylphenol Glucuronide [extracellular space] -> 2-Sulfamoylacetylphenol Glucuronide [cytosol]
   Genes: 663952.3.1342.peg

377. beta-glucuronidase reaction product export 2-Sulfamoylacetylphenol
   2-Sulfamoylacetylphenol [cytosol] -> 2-Sulfamoylacetylphenol [extracellular space]

378. beta-glucuronidase reaction product export simvastatin dihydroxy acid form
   simvastatin dihydroxy acid form [cytosol] -> simvastatin dihydroxy acid form [extracellular space]

379. transport of D-Glucuronate SN38 glucuronide
   SN38 glucuronide [extracellular space] -> SN38 glucuronide [cytosol]
   Genes: 663952.3.1342.peg

380. beta-glucuronidase reaction product export SN-38 (active metabolite of irinotecan)
   SN-38 [cytosol] -> SN-38 [extracellular space]

381. sulfate transport in via proton symport
   H+ [extracellular space] + sulfate [extracellular space] <-> H+ [cytosol] + sulfate [cytosol]
   MetaNetX MNXR4870

382. spermidine transport via ABC system, EC 3.6.3.31
   ATP [cytosol] + H2O [cytosol] + Spermidine [extracellular space] -> ADP [cytosol] + H+ [cytosol] + phosphate [cytosol] + Spermidine [cytosol]
   Genes: g.2862.peg.2144 and g.2862.peg.2103 and unknown genes and g.2862.peg.2002 and g.2862.peg.2095 and unknown gene
   MetaNetX MNXR29075

383. transport of D-Glucuronate Sulfinpyrazone Glucuronide
   Sulfinpyrazone Glucuronide [extracellular space] -> Sulfinpyrazone Glucuronide [cytosol]
   Genes: 663952.3.1342.peg

384. transport of D-Glucuronate Sulfinpyrazone Sulfone Glucuronide
   Sulfinpyrazone Sulfone Glucuronide [extracellular space] -> Sulfinpyrazone Sulfone Glucuronide [cytosol]
   Genes: 663952.3.1342.peg

385. beta-glucuronidase reaction product export Sulfinpyrazone Sulfone
   Sulfinpyrazone Sulfone [cytosol] -> Sulfinpyrazone Sulfone [extracellular space]

386. beta-glucuronidase reaction product export Sulfinpyrazone
   Sulfinpyrazone [cytosol] -> Sulfinpyrazone [extracellular space]

387. Dopamine transport out via proton symport
   H+ [cytosol] + Serotonin [cytosol] -> H+ [extracellular space] + Serotonin [extracellular space]

388. transport of D-Glucuronate Sitagliptin M3 (Ether Glucuronide Conjugate Of A Hydroxylated Derivative)
   Sitagliptin M3 (Ether Glucuronide Conjugate Of A Hydroxylated Derivative) [extracellular space] -> Sitagliptin M3 (Ether Glucuronide Conjugate Of A Hydroxylated Derivative) [cytosol]
   Genes: 663952.3.1342.peg

389. transport of D-Glucuronate Sitagliptin M4 (N-Carbomyl Glucuronide Conjugate)
   Sitagliptin M4 (N-Carbomyl Glucuronide Conjugate) [extracellular space] -> Sitagliptin M4 (N-Carbomyl Glucuronide Conjugate) [cytosol]
   Genes: 663952.3.1342.peg

390. beta-glucuronidase reaction product export Sitagliptin
   Sitagliptin [cytosol] -> Sitagliptin [extracellular space]

391. succinate transport via proton symport
   H+ [extracellular space] + Succinate [extracellular space] <-> H+ [cytosol] + Succinate [cytosol]
   MetaNetX MNXR4949

392. sucrose transport via PEP:Pyr PTS, EC 2.7.1.69
   Phosphoenolpyruvate [cytosol] + Sucrose [extracellular space] -> Pyruvate [cytosol] + Sucrose 6-phosphate [cytosol]
   Genes: g.2862.peg.1270 and g.2862.peg.1270 and unknown gene and g.2862.peg.410
   MetaNetX MNXR4963

393. transport of D-Glucuronate S-4-Hydroxywarfarin Glucuronate
   S-4-Hydroxywarfarin Glucuronate [extracellular space] -> S-4-Hydroxywarfarin Glucuronate [cytosol]
   Genes: 663952.3.1342.peg

394. beta-glucuronidase reaction product export S-4-Hydroxywarfarin
   S-4-Hydroxywarfarin [cytosol] -> S-4-Hydroxywarfarin [extracellular space]

395. transport of D-Glucuronate S-6-Hydroxywarfarin Glucuronate
   S-6-Hydroxywarfarin Glucuronate [extracellular space] -> S-6-Hydroxywarfarin Glucuronate [cytosol]
   Genes: 663952.3.1342.peg

396. beta-glucuronidase reaction product export S-6-Hydroxywarfarin
   S-6-Hydroxywarfarin [cytosol] -> S-6-Hydroxywarfarin [extracellular space]

397. transport of D-Glucuronate N-(2-Methyl-3-Chlorophenyl)-Anthranilic Acid
   N-(2-Methyl-3-Chlorophenyl)-Anthranilic Acid [extracellular space] -> N-(2-Methyl-3-Chlorophenyl)-Anthranilic Acid [cytosol]
   Genes: 663952.3.1342.peg

398. transport of D-Glucuronate Troglitazone Glucuronide
   Troglitazone Glucuronide [extracellular space] -> Troglitazone Glucuronide [cytosol]
   Genes: 663952.3.1342.peg

399. beta-glucuronidase reaction product export Troglitazone
   Troglitazone [cytosol] -> Troglitazone [extracellular space]

400. Thymidine Transport in via Proton Symport Reversible
   H+ [extracellular space] + Thymidine [extracellular space] <-> H+ [cytosol] + Thymidine [cytosol]
   MetaNetX MNXR5042

401. thiamine transport via ABC system
   ATP [cytosol] + H2O [cytosol] + Thiamin [extracellular space] -> ADP [cytosol] + H+ [cytosol] + phosphate [cytosol] + Thiamin [cytosol]
   Genes: 663952.3.615.peg
   MetaNetX MNXR5051

402. beta-glucuronidase reaction product export thiomethyl-sulphoxide-conjugate-acetaminophen
   thiomethyl-sulphoxide-conjugate-acetaminophen [cytosol] -> thiomethyl-sulphoxide-conjugate-acetaminophen [extracellular space]

403. beta-glucuronidase reaction product export Tolfenamic Acid 1A
   Tolfenamic Acid 1A [cytosol] -> Tolfenamic Acid 1A [extracellular space]

404. beta-glucuronidase reaction product export Tolfenamic Acid 1B
   Tolfenamic Acid 1B [cytosol] -> Tolfenamic Acid 1B [extracellular space]

405. beta-glucuronidase reaction product export Tolfenamic Acid 1X
   Tolfenamic Acid 1X [cytosol] -> Tolfenamic Acid 1X [extracellular space]

406. beta-glucuronidase reaction product export Tolfenamic Acid 2A
   Tolfenamic Acid 2A [cytosol] -> Tolfenamic Acid 2A [extracellular space]

407. beta-glucuronidase reaction product export Tolfenamic Acid 2
   Tolfenamic Acid 2 [cytosol] -> Tolfenamic Acid 2 [extracellular space]

408. beta-glucuronidase reaction product export Tolfenamic Acid 3
   Tolfenamic Acid 3 [cytosol] -> Tolfenamic Acid 3 [extracellular space]

409. beta-glucuronidase reaction product export Tolfenamic Acid 4
   Tolfenamic Acid 4 [cytosol] -> Tolfenamic Acid 4 [extracellular space]

410. transport of D-Glucuronate N-(2-Hydroxymethyl-3-Chlorophenyl)-Anthranilic Acid
   N-(2-Hydroxymethyl-3-Chlorophenyl)-Anthranilic Acid [extracellular space] -> N-(2-Hydroxymethyl-3-Chlorophenyl)-Anthranilic Acid [cytosol]
   Genes: 663952.3.1342.peg

411. transport of D-Glucuronate N-(2-Hydroxymethyl-3-Chloro-4-Hydroxyphenyl)-Anthranilic Acid
   N-(2-Hydroxymethyl-3-Chloro-4-Hydroxyphenyl)-Anthranilic Acid [extracellular space] -> N-(2-Hydroxymethyl-3-Chloro-4-Hydroxyphenyl)-Anthranilic Acid [cytosol]
   Genes: 663952.3.1342.peg

412. transport of D-Glucuronate N-(2-Formyl-3-Chlorophenyl) Anthranilic Acid
   N-(2-Formyl-3-Chlorophenyl) Anthranilic Acid [extracellular space] -> N-(2-Formyl-3-Chlorophenyl) Anthranilic Acid [cytosol]
   Genes: 663952.3.1342.peg

413. transport of D-Glucuronate Tolfenamic Acid M4A
   Tolfenamic Acid M4A [extracellular space] -> Tolfenamic Acid M4A [cytosol]
   Genes: 663952.3.1342.peg

414. transport of D-Glucuronate N-(2-Methyl-3- Chloro-4-Hydroxyphenyl)-Anthranilic Acid
   N-(2-Methyl-3- Chloro-4-Hydroxyphenyl)-Anthranilic Acid [extracellular space] -> N-(2-Methyl-3- Chloro-4-Hydroxyphenyl)-Anthranilic Acid [cytosol]
   Genes: 663952.3.1342.peg

415. transport of D-Glucuronate Tolfenamic Acid M5A
   Tolfenamic Acid M5A [extracellular space] -> Tolfenamic Acid M5A [cytosol]
   Genes: 663952.3.1342.peg

416. transport of D-Glucuronate Tolfenamic Acid M5B
   Tolfenamic Acid M5B [extracellular space] -> Tolfenamic Acid M5B [cytosol]
   Genes: 663952.3.1342.peg

417. transport of D-Glucuronate N-(2-Carboxy-3-Chlorophenyl)-Anthranilic Acid
   N-(2-Carboxy-3-Chlorophenyl)-Anthranilic Acid [extracellular space] -> N-(2-Carboxy-3-Chlorophenyl)-Anthranilic Acid [cytosol]
   Genes: 663952.3.1342.peg

418. transport of D-Glucuronate N-(2-Methyl-3-Chloro-4-Metoxyphenyl)-Anthranilic Acid
   N-(2-Methyl-3-Chloro-4-Metoxyphenyl)-Anthranilic Acid [extracellular space] -> N-(2-Methyl-3-Chloro-4-Metoxyphenyl)-Anthranilic Acid [cytosol]
   Genes: 663952.3.1342.peg

419. beta-glucuronidase reaction product export Tolfenamic Acid
   Tolfenamic Acid [cytosol] -> Tolfenamic Acid [extracellular space]

420. transport of D-Glucuronate Telmisartan Glucuronide
   Telmisartan Glucuronide [extracellular space] -> Telmisartan Glucuronide [cytosol]
   Genes: 663952.3.1342.peg

421. beta-glucuronidase reaction product export Telmisartan
   Telmisartan [cytosol] -> Telmisartan [extracellular space]

422. beta-glucuronidase reaction product export thiomethyl-conjugate-acetaminophen
   thiomethyl-conjugate-acetaminophen [cytosol] -> thiomethyl-conjugate-acetaminophen [extracellular space]

423. Trimethylamine transport via proton symport, reversible
   H+ [extracellular space] + trimethylamine [extracellular space] <-> H+ [cytosol] + trimethylamine [cytosol]

424. transport of D-Glucuronate Tolcapone N-Acetyl Amino Glucuronide
   Tolcapone N-Acetyl Amino Glucuronide [extracellular space] -> Tolcapone N-Acetyl Amino Glucuronide [cytosol]
   Genes: 663952.3.1342.peg

425. beta-glucuronidase reaction product export Tolcapone N-Acetyl Amino Metabolite
   Tolcapone N-Acetyl Amino Metabolite [cytosol] -> Tolcapone N-Acetyl Amino Metabolite [extracellular space]

426. transport of D-Glucuronate Tolcapone Amine Glucuronide
   Tolcapone Amine Glucuronide [extracellular space] -> Tolcapone Amine Glucuronide [cytosol]
   Genes: 663952.3.1342.peg

427. beta-glucuronidase reaction product export Tolcapone Amine Derivative
   Tolcapone Amine Derivative [cytosol] -> Tolcapone Amine Derivative [extracellular space]

428. transport of D-Glucuronate Tolcapone 3-Beta-D-Glucuronide
   Tolcapone 3-Beta-D-Glucuronide [extracellular space] -> Tolcapone 3-Beta-D-Glucuronide [cytosol]
   Genes: 663952.3.1342.peg

429. beta-glucuronidase reaction product export Tolcapone?è
   Tolcapone [cytosol] -> Tolcapone [extracellular space]

430. beta-glucuronidase reaction product export Tempol Hydroxylamine
   Tempol Hydroxylamine [cytosol] -> Tempol Hydroxylamine [extracellular space]

431. transport of D-Glucuronate Tempol 1-O-Glucuronide And 4-O-Glucoside
   Tempol 1-O-Glucuronide And 4-O-Glucoside [extracellular space] -> Tempol 1-O-Glucuronide And 4-O-Glucoside [cytosol]
   Genes: 663952.3.1342.peg

432. transport of D-Glucuronate Tempol 4-O-Glucuronide
   Tempol 4-O-Glucuronide [extracellular space] -> Tempol 4-O-Glucuronide [cytosol]
   Genes: 663952.3.1342.peg

433. beta-glucuronidase reaction product export Tempol 4-O-Glucoside
   Tempol 4-O-Glucoside [cytosol] -> Tempol 4-O-Glucoside [extracellular space]

434. trehalose transport via PEP:Pyr PTS, EC 2.7.1.69
   Phosphoenolpyruvate [cytosol] + Trehalose [extracellular space] -> Pyruvate [cytosol] + alpha,alpha-Trehalose 6-phosphate [cytosol]
   Genes: g.2862.peg.410 and unknown gene and g.2862.peg.1203 and g.2862.peg.1203
   MetaNetX MNXR5126

435. L-tryptophan reversible transport via proton symport
   H+ [extracellular space] + L-tryptophan [extracellular space] <-> H+ [cytosol] + L-tryptophan [cytosol]
   MetaNetX MNXR5145

436. Tryptamine transport out via proton symport
   H+ [cytosol] + Tryptamine [cytosol] -> H+ [extracellular space] + Tryptamine [extracellular space]

437. transport of D-Glucuronate thiomethyl-sulphoxide-acetaminophen-glucuronide
   thiomethyl-sulphoxide-acetaminophen-glucuronide [extracellular space] -> thiomethyl-sulphoxide-acetaminophen-glucuronide [cytosol]
   Genes: 663952.3.1342.peg

438. L-tyrosine reversible transport via proton symport
   H+ [extracellular space] + L-tyrosine [extracellular space] <-> H+ [cytosol] + L-tyrosine [cytosol]
   MetaNetX MNXR5180

439. uracil transport in via proton symport
   H+ [extracellular space] + uracil [extracellular space] -> H+ [cytosol] + uracil [cytosol]
   Genes: g.2862.peg.1221

440. L-valine transport via ABC system
   ATP [cytosol] + H2O [cytosol] + L-valine [extracellular space] -> ADP [cytosol] + H+ [cytosol] + phosphate [cytosol] + L-valine [cytosol]
   Genes: 663952.3.419_22.peg or 663952.3.420_23.peg or 663952.3.421_26.peg or 663952.3.422_25.peg or 663952.3.423.peg
   MetaNetX MNXR5322

441. L-valine reversible transport via proton symport
   H+ [extracellular space] + L-valine [extracellular space] <-> H+ [cytosol] + L-valine [cytosol]
   Genes: g.2862.peg.1879 or g.2862.peg.1922
   MetaNetX MNXR5323

442. L-Valine Transport in via Sodium Symport
   Sodium [extracellular space] + L-valine [extracellular space] -> Sodium [cytosol] + L-valine [cytosol]
   Genes: 663952.3.362_27.peg or 663952.3.451_27.peg
   MetaNetX MNXR105189

443. xanthine transport in via proton symport
   H+ [extracellular space] + Xanthine [extracellular space] -> H+ [cytosol] + Xanthine [cytosol]
   Genes: 663952.3.923.peg

444. zinc transport via ABC system, EC 3.6.3.5
   ATP [cytosol] + H2O [cytosol] + Zinc [extracellular space] -> ADP [cytosol] + H+ [cytosol] + phosphate [cytosol] + Zinc [cytosol]
   Genes: unknown gene and g.2862.peg.2027 and g.2862.peg.515
   MetaNetX MNXR5385

445. Transport of estriol-16-glucuronide
   16-Glucuronide-estriol [extracellular space] -> 16-Glucuronide-estriol [cytosol]
   Genes: 663952.3.1342.peg

446. Major Facilitator(MFS) TCDB:2.A.1.14.6
   Chloride [extracellular space] <-> Chloride [cytosol]
   Genes: g.2862.peg.1239 or g.2862.peg.357
   MetaNetX MNXR1218

447. 7-Aminoclonazepam transport, reversible, hypothetical reaction
   7-Aminoclonazepam [extracellular space] <-> 7-Aminoclonazepam [cytosol]

448. 7-Amino Nitrozepam transport, reversible, hypothetical reaction
   7-Amino Nitrozepam [extracellular space] <-> 7-Amino Nitrozepam [cytosol]

449. Clonazepam transport, reversible, hypothetical reaction
   Clonazepam [extracellular space] <-> Clonazepam [cytosol]

450. Transport of 1,4-Dihydroxy-2-naphthoate, hypothetical reaction
   1,4-Dihydroxy-2-naphthoate [extracellular space] <-> 1,4-Dihydroxy-2-naphthoate [cytosol]

451. Nitrosochloramphenicol transport, reversible, hypothetical reaction
   Nitrosochloramphenicol [extracellular space] <-> Nitrosochloramphenicol [cytosol]

452. Nitrazepam transport, reversible, hypothetical reaction
   Nitrazepam, Benzalin, Neozepam [extracellular space] <-> Nitrazepam, Benzalin, Neozepam [cytosol]

453. beta-glucuronidase reaction product export Chloramphenicol
   Chloramphenicol [cytosol] -> Chloramphenicol [extracellular space]

454. Chloramphenicol transport, reversible, hypothetical reaction
   Chloramphenicol [extracellular space] <-> Chloramphenicol [cytosol]

455. Copper transport via ABC system, EC 3.6.3.4
   ATP [cytosol] + Cu2+ [extracellular space] + H2O [cytosol] -> ADP [cytosol] + Cu2+ [cytosol] + H+ [cytosol] + phosphate [cytosol]
   Genes: g.2862.peg.941 or g.2862.peg.776
   MetaNetX MNXR19990

456. Copper export via ATPase, EC 3.6.3, 3.6.3.4
   ATP [cytosol] + Cu2+ [cytosol] + H2O [cytosol] -> ADP [cytosol] + Cu2+ [extracellular space] + H+ [cytosol] + phosphate [cytosol]
   Genes: g.2862.peg.776 or g.2862.peg.941
   MetaNetX MNXR19990

457. Folate Transport by ABCa11
   ATP [cytosol] + Folate [cytosol] + H2O [cytosol] -> ADP [cytosol] + Folate [extracellular space] + H+ [cytosol] + phosphate [cytosol]
   Genes: 663952.3.2202_26.peg or 663952.3.2203_27.peg or 663952.3.2204_27.peg

458. Folate Transport via Proton Symport
   Folate [extracellular space] + H+ [extracellular space] <-> Folate [cytosol] + H+ [cytosol]
   MetaNetX MNXR99612

459. Transport of L-Histidine by Y+ Transporter
   L-histidine [cytosol] <-> L-histidine [extracellular space]
   Genes: 663952.3.1717_16.peg

460. L histidine transport in via proton symport
   H+ [extracellular space] + L-histidine [extracellular space] -> H+ [cytosol] + L-histidine [cytosol]

461. transport of D-Glucuronate Hesperetin 3-O-Glucuronide (Aglycone Of Hesperidin)
   Hesperetin 3-O-Glucuronide (Aglycone Of Hesperidin) [extracellular space] -> Hesperetin 3-O-Glucuronide (Aglycone Of Hesperidin) [cytosol]
   Genes: 663952.3.1342.peg

462. beta-glucuronidase reaction product export Hesperetin 3-O-Glucuronide (Aglycone Of Hesperidin)
   Hesperetin 3-O-Glucuronide (Aglycone Of Hesperidin) [cytosol] -> Hesperetin 3-O-Glucuronide (Aglycone Of Hesperidin) [extracellular space]

463. transport of D-Glucuronate Hesperetin 7-O-Glucuronide (Aglycone Of Hesperidin)
   Hesperetin 7-O-Glucuronide (Aglycone Of Hesperidin) [extracellular space] -> Hesperetin 7-O-Glucuronide (Aglycone Of Hesperidin) [cytosol]
   Genes: 663952.3.1342.peg

464. beta-glucuronidase reaction product export Hesperetin 7-O-Glucuronide (Aglycone Of Hesperidin)
   Hesperetin 7-O-Glucuronide (Aglycone Of Hesperidin) [cytosol] -> Hesperetin 7-O-Glucuronide (Aglycone Of Hesperidin) [extracellular space]

465. potassium transport via uniport reversible (facilitated diffusion)
   potassium [extracellular space] <-> potassium [cytosol]
   MetaNetX MNXR3189

466. potassium proton antiporter irreversible
   H+ [extracellular space] + potassium [cytosol] -> H+ [cytosol] + potassium [extracellular space]
   Genes: g.2862.peg.1277 or g.2862.peg.1626

467. magnesium transport via ABC system, EC 3.6.3.2
   ATP [cytosol] + H2O [cytosol] + magnesium [extracellular space] -> ADP [cytosol] + H+ [cytosol] + magnesium [cytosol] + phosphate [cytosol]
   MetaNetX MNXR3513

468. magnesium transport in/out via permease (no H+)
   magnesium [cytosol] <-> magnesium [extracellular space]
   Genes: g.2862.peg.684 or g.2862.peg.1021
   MetaNetX MNXR3516

469. D-ribose transport out via ABC system
   ATP [cytosol] + H2O [cytosol] + D-ribose [cytosol] -> ADP [cytosol] + H+ [cytosol] + phosphate [cytosol] + D-ribose [extracellular space]
   Genes: g.2862.peg.296 and g.2862.peg.670 and g.2862.peg.126 and g.2862.peg.884
   MetaNetX MNXR69860

470. D-ribose transport via ABC system, EC 3.6.3.17
   ATP [cytosol] + H2O [cytosol] + D-ribose [extracellular space] -> ADP [cytosol] + H+ [cytosol] + phosphate [cytosol] + D-ribose [cytosol]
   Genes: g.2862.peg.884 and g.2862.peg.126 and g.2862.peg.670 and g.2862.peg.296
   MetaNetX MNXR69860

471. transport of D-Glucuronate N-(2-Methyl-3-Chloro-5-Hydroxyphenyl)-Anthranilic Acid
   N-(2-Methyl-3-Chloro-5-Hydroxyphenyl)-Anthranilic Acid [extracellular space] -> N-(2-Methyl-3-Chloro-5-Hydroxyphenyl)-Anthranilic Acid [cytosol]
   Genes: 663952.3.1342.peg

472. beta-glucuronidase reaction product export N-(2-Methyl-3-Chloro-5-Hydroxyphenyl)-Anthranilic Acid
   N-(2-Methyl-3-Chloro-5-Hydroxyphenyl)-Anthranilic Acid [cytosol] -> N-(2-Methyl-3-Chloro-5-Hydroxyphenyl)-Anthranilic Acid [extracellular space]